Brevundimonas-naejangsanensis (paromita98/RECONSTRUCTION-OF-GENOME-SCALE-METABOLIC-MODEL): guanosine nucleotides degradation II
Organism: Brevundimonas naejangsanensis
27 reactions and 1 gene.

reaction | equation | compartment | EC | gene rule | PMID
rxn00132_c0: Adenosine 5'-monophosphate phosphohydrolase | H2O + AMP => Phosphate + Adenosine | cytosol | 3.1.3.5 | - | -
rxn00927_c0: Adenosine ribohydrolase | H2O + Adenosine => Adenine + D-Ribose | cytosol | 3.2.2.1 | NZ_CP032707_1_571192_570269 | -
rxn01545_c0: Xanthosine ribohydrolase | H2O + Xanthosine <=> D-Ribose + XAN | cytosol | 3.2.2.1 | NZ_CP032707_1_571192_570269 | -
rxn01683_c0: N-D-ribosylpurine ribohydrolase | H2O + Nebularine <=> D-Ribose + Purine | cytosol | 3.2.2.1 | NZ_CP032707_1_571192_570269 | -
rxn15319_c0: N-D-ribosylpurine ribohydrolase | H2O + Nebularine <=> Purine + beta-D-Ribofuranose | cytosol | 3.2.2.1 | NZ_CP032707_1_571192_570269 | -
rxn15162_c0: Adenosine ribohydrolase | H2O + Adenosine <=> Adenine + beta-D-Ribofuranose | cytosol | 3.2.2.1 | NZ_CP032707_1_571192_570269 | -
rxn15229_c0: Guanosine ribohydrolase | H2O + Guanosine <=> Guanine + beta-D-Ribofuranose | cytosol | 3.2.2.1 | NZ_CP032707_1_571192_570269 | -
rxn15248_c0: Inosine ribohydrolase | H2O + Inosine <=> HYXN + beta-D-Ribofuranose | cytosol | 3.2.2.1 | - | -
rxn15307_c0: Xanthosine ribohydrolase | H2O + Xanthosine <=> XAN + beta-D-Ribofuranose | cytosol | 3.2.2.1 | NZ_CP032707_1_571192_570269 | -
rxn00363_c0: Cytidine-5'-monophosphate phosphohydrolase | H2O + CMP => Phosphate + Cytidine | cytosol | 3.1.3.5 | - | -
rxn00708_c0: Uridine 5'-monophosphate phosphohydrolase | H2O + UMP => Phosphate + Uridine | cytosol | 3.1.3.5 | - | -
rxn00831_c0: Inosine 5'-monophosphate phosphohydrolase | H2O + IMP => Phosphate + Inosine | cytosol | 3.1.3.5 | - | -
rxn01299_c0: Inosine ribohydrolase | H2O + Inosine => D-Ribose + HYXN | cytosol | 3.2.2.1 | - | -
rxn00913_c0: Guanosine 5'-monophosphate phosphohydrolase | H2O + GMP => Phosphate + Guanosine | cytosol | 3.1.3.5 | - | -
rxn01226_c0: Guanosine ribohydrolase | H2O + Guanosine => D-Ribose + Guanine | cytosol | 3.2.2.1 | NZ_CP032707_1_571192_570269 | -
rxn01145_c0: Thymidylate 5'-phosphohydrolase | H2O + dTMP => Phosphate + Thymidine | cytosol | 3.1.3.5 | - | -
rxn01218_c0: 2'-Deoxycytidine 5'-monophosphate phosphohydrolase | H2O + dCMP => Phosphate + Deoxycytidine | cytosol | 3.1.3.5 | - | -
rxn01445_c0: 2'-Deoxyguanosine 5'-monophosphate phosphohydrolase | H2O + dGMP => Phosphate + Deoxyguanosine | cytosol | 3.1.3.5 | - | -
rxn01507_c0: 2'-Deoxyadenosine 5'-monophosphate phosphohydrolase | H2O + dAMP => Phosphate + Deoxyadenosine | cytosol | 3.1.3.5 | - | -
rxn01521_c0: 2'-Deoxyuridine 5'-monophosphate phosphohydrolase | H2O + dUMP => Phosphate + Deoxyuridine | cytosol | 3.1.3.5 | - | -
rxn01670_c0: Nicotinamide ribonucleotide phosphohydrolase | H2O + Nicotinamide ribonucleotide => Phosphate + N-Ribosylnicotinamide | cytosol | 3.1.3.5 | - | -
rxn00942_c0: N-Ribosylnicotinamide ribohydrolase | H2O + N-Ribosylnicotinamide => H+ + Nicotinamide + D-Ribose | cytosol | 3.2.2.1 | NZ_CP032707_1_571192_570269 | -
rxn15165_c0: N-ribosylnicotinamide ribohydrolase | H2O + N-Ribosylnicotinamide => H+ + Nicotinamide + beta-D-Ribofuranose | cytosol | 3.2.2.1 | NZ_CP032707_1_571192_570269 | -
rxn01961_c0: Xanthosine 5'-phosphate phosphohydrolase | H2O + XMP => Phosphate + Xanthosine | cytosol | 3.1.3.5 | - | -
rxn02400_c0: Nicotinate D-ribonucleotide phosphohydrolase | H2O + Nicotinate ribonucleotide => Phosphate + Nicotinate D-ribonucleoside | cytosol | 3.1.3.5 | - | -
rxn05050_c0: 5'-ribonucleotide phosphohydrolase | H2O + 5'-Ribonucleotide => Phosphate + H+ + Ribonucleoside | cytosol | 3.1.3.5 | - | -
rxn09010_c0: 5'-nucleotidase (dIMP) | H2O + dIMP => Phosphate + Deoxyinosine | cytosol | 3.1.3.5 | - | -